Pyrimidine metabolism - Synechocystis sp. PCC 6803 PCC-P
KEGG pathway syq00240
Organism: Synechocystis sp. PCC 6803 PCC-P (Prokaryotes > Bacteria > Cyanobacteriota > Synechocystis)
The steps and any description are KEGG's general ones. This genome's genes are matched to them by orthology.
Class: Metabolism > Nucleotide metabolism

Pyrimidine ribonucleotide biosynthesis, UMP => UDP/UTP,CDP/CTP (module M00052, complete in this genome):
(1) UMP <=> UDP. ATP + UMP <=> ADP + UDP (R00158, EC 2.7.4.22). Catalysed by uridylate kinase: pyrH (SYNPCCP_1985).
(2) UDP <=> UTP. ATP + UDP <=> ADP + UTP (R00156, EC 2.7.4.6). Catalysed by nucleoside-diphosphate kinase: ndkR (SYNPCCP_2023).
(3) UTP => CTP. ATP + UTP + Ammonia <=> ADP + Orthophosphate + CTP (R00571, EC 6.3.4.2). Catalysed by CTP synthase: pyrG (SYNPCCP_1723). Alternatively: ATP + UTP + L-Glutamine + H2O <=> ADP + Orthophosphate + CTP + L-Glutamate (R00573, EC 6.3.4.2). Catalysed by CTP synthase: pyrG.
(4) CTP <=> CDP. ATP + CDP <=> ADP + CTP (R00570, EC 2.7.4.6). Catalysed by nucleoside-diphosphate kinase: ndkR.

Deoxyribonucleotide biosynthesis, ADP/GDP/CDP/UDP => dATP/dGTP/dCTP/dUTP (module M00053, complete in this genome):
(1) ADP => dADP. dADP + Thioredoxin disulfide + H2O <=> Thioredoxin + ADP (R02017, EC 1.17.4.1). Catalysed by ribonucleoside-diphosphate reductase alpha chain: nrdA (SYNPCCP_1758); ribonucleoside-diphosphate reductase beta chain: slr0591 (SYNPCCP_3144).
(2) dADP => dATP. ATP + dADP <=> ADP + dATP (R01137, EC 2.7.4.6). Catalysed by nucleoside-diphosphate kinase: ndkR.
(3) New starting compound: GDP => dGDP. dGDP + Thioredoxin disulfide + H2O <=> GDP + Thioredoxin (R02019, EC 1.17.4.1). Catalysed by ribonucleoside-diphosphate reductase alpha chain: nrdA; ribonucleoside-diphosphate reductase beta chain: slr0591.
(4) dGDP => dGTP. ATP + dGDP <=> ADP + dGTP (R01857, EC 2.7.4.6). Catalysed by nucleoside-diphosphate kinase: ndkR.
(5) New starting compound: CDP => dCDP. dCDP + Thioredoxin disulfide + H2O <=> Thioredoxin + CDP (R02024, EC 1.17.4.1). Catalysed by ribonucleoside-diphosphate reductase alpha chain: nrdA; ribonucleoside-diphosphate reductase beta chain: slr0591.
(6) dCDP <=> dCTP. ATP + dCDP <=> ADP + dCTP (R02326, EC 2.7.4.6). Catalysed by nucleoside-diphosphate kinase: ndkR.
(7) New starting compound: UDP => dUDP. dUDP + Thioredoxin disulfide + H2O <=> Thioredoxin + UDP (R02018, EC 1.17.4.1). Catalysed by ribonucleoside-diphosphate reductase alpha chain: nrdA; ribonucleoside-diphosphate reductase beta chain: slr0591.
(8) dUDP <=> dUTP. ATP + dUDP <=> ADP + dUTP (R02331, EC 2.7.4.6). Catalysed by nucleoside-diphosphate kinase: ndkR.

De novo pyrimidine biosynthesis, glutamine (+ PRPP) => UMP (module M00051, partly present):
(1) L-Glutamine => Carbamoyl phosphate. 2 ATP + L-Glutamine + HCO3- + H2O <=> 2 ADP + Orthophosphate + L-Glutamate + Carbamoyl phosphate (R00575, EC 6.3.5.5). Catalysed by carbamoyl-phosphate synthase large subunit: carB (SYNPCCP_2438), slr1616 (SYNPCCP_0334); carbamoyl-phosphate synthase small subunit: carA (SYNPCCP_2989).
(2) Carbamoyl phosphate => N-Carbamoyl-L-aspartate. Carbamoyl phosphate + L-Aspartate <=> Orthophosphate + N-Carbamoyl-L-aspartate (R01397, EC 2.1.3.2). Catalysed by aspartate carbamoyltransferase catalytic subunit: pyrB (SYNPCCP_1676).
(3) N-Carbamoyl-L-aspartate <=> (S)-Dihydroorotate. (S)-Dihydroorotate + H2O <=> N-Carbamoyl-L-aspartate (R01993, EC 3.5.2.3). Catalysed by dihydroorotase: pyrC (SYNPCCP_1966), pyrC (SYNPCCP_0375).
(4) (S)-Dihydroorotate <=> Orotate. (S)-Dihydroorotate + Fumarate <=> Orotate + Succinate (R01867, EC 1.3.98.1). Catalysed by dihydroorotate dehydrogenase (fumarate): sll0744 (SYNPCCP_2806). Alternatively: (S)-Dihydroorotate + Quinone <=> Orotate + Hydroquinone (R01868, EC 1.3.5.2). Catalysed by dihydroorotate dehydrogenase: pyrD (SYNPCCP_2921).
(5) Orotate + 5-Phospho-alpha-D-ribose 1-diphosphate <=> Orotidine 5'-phosphate. Orotidine 5'-phosphate + Diphosphate <=> Orotate + 5-Phospho-alpha-D-ribose 1-diphosphate (R01870, EC 2.4.2.10). Catalysed by orotate phosphoribosyltransferase: umpS (SYNPCCP_2112).
(6) Orotidine 5'-phosphate => UMP. Orotidine 5'-phosphate <=> UMP + CO2 (R00965, EC 4.1.1.23). Catalysed by orotidine-5'-phosphate decarboxylase: pyrF (SYNPCCP_1236).

Pyrimidine deoxyribonucleotide biosynthesis, UDP => dTTP (module M00938, partly present):
(1) UDP => dUDP. Reaction R02018 (nrdA, slr0591), as in step 7 of module M00053.
(2) dUDP <=> dUTP. Reaction R02331 (ndkR), as in step 8 of module M00053.
(3) dUTP => dUMP. Reaction R02100. No gene is listed for this step.
(4) dUMP => dTMP. 5,10-Methylenetetrahydrofolate + dUMP + NADPH + H+ <=> Tetrahydrofolate + dTMP + NADP+ (R06613, EC 2.1.1.148). Catalysed by thymidylate synthase (FAD): dgt (SYNPCCP_0498).
(5) dTMP => dTDP. ATP + dTMP <=> ADP + dTDP (R02094, EC 2.7.4.9). Catalysed by dTMP kinase: slr0379 (SYNPCCP_2133).
(6) dTDP <=> dTTP. ATP + dTDP <=> ADP + dTTP (R02093, EC 2.7.4.6). Catalysed by nucleoside-diphosphate kinase: ndkR.

Further reactions:
- Uracil => UMP. UMP + Diphosphate <=> Uracil + 5-Phospho-alpha-D-ribose 1-diphosphate (R00966, EC 2.4.2.9). Catalysed by uracil phosphoribosyltransferase: upp (SYNPCCP_0192); pyrimidine operon attenuation protein / uracil phosphoribosyltransferase: pyrR (SYNPCCP_2440).
- UMP => Uridine. UMP + H2O <=> Uridine + Orthophosphate (R00963, EC 3.1.3.5). Catalysed by 5'/3'-nucleotidase: surE (SYNPCCP_0905), surE (SYNPCCP_3120); 5'-nucleotidase / UDP-sugar diphosphatase: slr0306 (SYNPCCP_2708).
- dUMP => dUDP. ATP + dUMP <=> ADP + dUDP (R02098, EC 2.7.4.9). Catalysed by dTMP kinase: slr0379.
- dUMP => Deoxyuridine. dUMP + H2O <=> Deoxyuridine + Orthophosphate (R02102, EC 3.1.3.5). Catalysed by 5'/3'-nucleotidase: surE; 5'-nucleotidase / UDP-sugar diphosphatase: slr0306.
- dTMP => Thymidine. dTMP + H2O <=> Thymidine + Orthophosphate (R01569, EC 3.1.3.5). Catalysed by 5'/3'-nucleotidase: surE; 5'-nucleotidase / UDP-sugar diphosphatase: slr0306.
- dTTP => dTMP. dTTP + H2O <=> dTMP + Diphosphate (R11323, EC 3.6.1.-). Catalysed by nucleoside triphosphate pyrophosphatase: maf (SYNPCCP_1850).
- UTP => UMP. UTP + H2O <=> UMP + Diphosphate (R00662, EC 3.6.1.-). Catalysed by nucleoside triphosphate pyrophosphatase: maf.
- CTP => CMP. CTP + H2O <=> CMP + Diphosphate (R00515, EC 3.6.1.-). Catalysed by nucleoside triphosphate pyrophosphatase: maf.
- Cytosine => Uracil. Cytosine + H2O <=> Uracil + Ammonia (R00974, EC 3.5.4.1). Catalysed by cytosine/creatinine deaminase: codA (SYNPCCP_0952).
- CMP => Cytidine. CMP + H2O <=> Cytidine + Orthophosphate (R00511, EC 3.1.3.5). Catalysed by 5'/3'-nucleotidase: surE; 5'-nucleotidase / UDP-sugar diphosphatase: slr0306.
- CMP <=> CDP. ATP + CMP <=> ADP + CDP (R00512, EC 2.7.4.25). Catalysed by pantoate ligase / CMP/dCMP kinase: panC_kcy (SYNPCCP_1589).
- dCMP => Deoxycytidine. dCMP + H2O <=> Deoxycytidine + Orthophosphate (R01664, EC 3.1.3.5). Catalysed by 5'/3'-nucleotidase: surE; 5'-nucleotidase / UDP-sugar diphosphatase: slr0306.
- dCMP <=> dCDP. ATP + dCMP <=> ADP + dCDP (R01665, EC 2.7.4.25). Catalysed by pantoate ligase / CMP/dCMP kinase: panC_kcy.
- 2'-Deoxy-5-hydroxymethylcytidine-5'-diphosphate => 2'-Deoxy-5-hydroxymethylcytidine-5'-triphosphate. 2'-Deoxy-5-hydroxymethylcytidine-5'-diphosphate + ATP <=> 2'-Deoxy-5-hydroxymethylcytidine-5'-triphosphate + ADP (R00139, EC 2.7.4.6). Catalysed by nucleoside-diphosphate kinase: ndkR.
- dCTP => dUTP. dCTP + H2O <=> dUTP + Ammonia (R02325, EC 3.5.4.13). Catalysed by dCTP deaminase: sll1258 (SYNPCCP_1573).
- 5-Methylcytosine => Thymine. 5-Methylcytosine + H2O <=> Thymine + Ammonia (R01411, EC 3.5.4.1). Catalysed by cytosine/creatinine deaminase: codA.
- 3'-UMP => Uridine. 3'-UMP + H2O <=> Uridine + Orthophosphate (R01877, EC 3.1.3.6). Catalysed by 5'/3'-nucleotidase: surE.
- 3'-CMP => Cytidine. 3'-CMP + H2O <=> Cytidine + Orthophosphate (R02370, EC 3.1.3.6). Catalysed by 5'/3'-nucleotidase: surE.

Modules complete in this genome:
- Pyrimidine ribonucleotide biosynthesis, UMP => UDP/UTP,CDP/CTP (M00052)
- Deoxyribonucleotide biosynthesis, ADP/GDP/CDP/UDP => dATP/dGTP/dCTP/dUTP (M00053)
